One subsystem of GCF_009876385.1 (pascalaldo/bigg_models_data), a genome-scale metabolic model of an organism or community that the file does not name: 6 reactions and 25 genes.
The model file names no subsystems; reactions are grouped by the subsystem or pathway that their identifiers have in BiGG, VMH, KEGG or MetaCyc, so a group may be only a fragment of its pathway.

1. CELLBpts_2
   Cellobiose [extracellular space] + 2 H+ [cytosol] + Phosphoenolpyruvate [cytosol] -> Cellobiose 6 phosphate C12H21O14P [cytosol] + Pyruvate [cytosol]
   Genes: CLOINNGCF_009876385_01245 or CLOINNGCF_009876385_15055 or (CLOINNGCF_009876385_10895 and CLOINNGCF_009876385_17565) or (CLOINNGCF_009876385_01245 and CLOINNGCF_009876385_14505 and CLOINNGCF_009876385_20980) or (CLOINNGCF_009876385_10895 and CLOINNGCF_009876385_11860 and CLOINNGCF_009876385_11865)

2. DACHpts
   Diacetylchitobiose [extracellular space] + Phosphoenolpyruvate [cytosol] -> Diacetylchitobiose-6-phosphate [cytosol] + Pyruvate [cytosol]
   Genes: CLOINNGCF_009876385_07480 and CLOINNGCF_009876385_07485 and CLOINNGCF_009876385_07490

3. FUCpts
   L-fuculose [extracellular space] + Phosphoenolpyruvate [cytosol] -> L-Fuculose 1-phosphate [cytosol] + Pyruvate [cytosol]

4. GLCADpts
   Alpha D-glucose [extracellular space] + Phosphoenolpyruvate [cytosol] -> Alpha-D-glucose 6 phosphate [cytosol] + Pyruvate [cytosol]
   Genes: CLOINNGCF_009876385_02470 or CLOINNGCF_009876385_02485 or CLOINNGCF_009876385_05930 or CLOINNGCF_009876385_13985 or (CLOINNGCF_009876385_12810 and CLOINNGCF_009876385_13995)

5. D-sorbitol transport via PEP:Pyr PTS
   Phosphoenolpyruvate [cytosol] + D-Sorbitol [extracellular space] -> Pyruvate [cytosol] + D-Sorbitol 6-phosphate [cytosol]
   Genes: (CLOINNGCF_009876385_08830 and CLOINNGCF_009876385_12480) or (CLOINNGCF_009876385_15860 and CLOINNGCF_009876385_20055 and CLOINNGCF_009876385_20060) or (CLOINNGCF_009876385_14320 and CLOINNGCF_009876385_20055 and CLOINNGCF_009876385_20060 and CLOINNGCF_009876385_20065)

6. TGTpts
   Phosphoenolpyruvate [cytosol] + Tagatose [extracellular space] -> Pyruvate [cytosol] + D-Tagatose 6-phosphate [cytosol]
   Genes: CLOINNGCF_009876385_03940

Genes: CLOINNGCF_009876385_01245, CLOINNGCF_009876385_15055, CLOINNGCF_009876385_10895, CLOINNGCF_009876385_17565, CLOINNGCF_009876385_14505, CLOINNGCF_009876385_20980, CLOINNGCF_009876385_11860, CLOINNGCF_009876385_11865, CLOINNGCF_009876385_07480, CLOINNGCF_009876385_07485, CLOINNGCF_009876385_07490, CLOINNGCF_009876385_02470, CLOINNGCF_009876385_02485, CLOINNGCF_009876385_05930, CLOINNGCF_009876385_13985, CLOINNGCF_009876385_12810, CLOINNGCF_009876385_13995, CLOINNGCF_009876385_08830, CLOINNGCF_009876385_12480, CLOINNGCF_009876385_15860, CLOINNGCF_009876385_20055, CLOINNGCF_009876385_20060, CLOINNGCF_009876385_14320, CLOINNGCF_009876385_20065, CLOINNGCF_009876385_03940

Subsystem: PEP-dependent transporter